Fatty acid biosynthesis in Microbulbifer mangrovi
Subsystem of 927787.3 (emmamglass/ProbioticsAndWomensHealth), a genome-scale metabolic model of Microbulbifer mangrovi. It holds 35 reactions and 31 genes.
The model file names no subsystems; reactions are grouped by the subsystem or pathway that their identifiers have in BiGG, VMH, KEGG or MetaCyc, so a group may be only a fragment of its pathway.
The model names genes by KEGG entries, such as maga:Mag101_10790. These are probably homologs, not this organism's own genes.

1. Fatty-Acid Synthase, EC 2.3.1.85, 2.3.1.86, 4.2.1.58
   (R)-3-Hydroxyoctanoyl-[acyl-carrier protein] <=> (2E)-Octenoyl-[acp] + H2O  (cytosol)
   Genes: maga:Mag101_10790 or maga:Mag101_14560 or nsl:BOX37_06080

2. Trans Oct-2-Enoyl-[Acp] Reductase, EC 1.3.1.9, 2.3.1.86
   NAD + Octanoyl-ACP <=> NADH + H+ + (2E)-Octenoyl-[acp]  (cytosol)
   Genes: mhyd:GTQ55_13585 or nsl:BOX37_06080

3. Fatty-Acid Synthase, EC 2.3.1.85, 2.3.1.86, 4.2.1.58
   D-3-Hydroxyhexanoyl-[acp] <=> (2E)-Hexenoyl-[acp] + H2O  (cytosol)
   Genes: maga:Mag101_10790 or maga:Mag101_14560 or nsl:BOX37_06080

4. Trans Hex-2-Enoyl-[Acp]-Reductase, EC 1.3.1.9, 2.3.1.86
   NAD + Hexanoyl-ACP <=> NADH + H+ + (2E)-Hexenoyl-[acp]  (cytosol)
   Genes: mhyd:GTQ55_13585 or nsl:BOX37_06080

5. Fatty-Acid Synthase, EC 2.3.1.85, 2.3.1.86, 4.2.1.58
   (R)-3-Hydroxydecanoyl-[acyl-carrier protein] <=> (2E)-Decenoyl-[acp] + H2O + H+  (cytosol)
   Genes: maga:Mag101_10790 or maga:Mag101_14560 or nsl:BOX37_06080

6. decenoyl-[acyl-carrier-protein] delta2-trans-delta3-cis-isomerase, EC 5.3.3.14
   (2E)-Decenoyl-[acp] <=> cis-3-Decenoyl-[acyl-carrier protein]  (cytosol)
   Genes: maga:Mag101_14560

7. 2enoyl-acp reductase (c10:0), EC 1.3.1.9, 2.3.1.86
   NAD + Decanoyl-ACP <=> NADH + 2 H+ + (2E)-Decenoyl-[acp]  (cytosol)
   Genes: mhyd:GTQ55_13585 or nsl:BOX37_06080

8. Crotonoyl-[Acyl-Carrier-Protein] Hydratase, EC 4.2.1.58
   (R)-3-Hydroxybutanoyl-[acyl-carrier protein] <=> But-2-enoyl-[acyl-carrier protein] + H2O  (cytosol)
   Genes: maga:Mag101_10790 or maga:Mag101_14560 or nsl:BOX37_06080

9. 2enoyl-acp reductase (c4:0), EC 1.3.1.9, 2.3.1.86
   NAD + Butyryl-ACP <=> NADH + 2 H+ + But-2-enoyl-[acyl-carrier protein]  (cytosol)
   Genes: mhyd:GTQ55_13585 or nsl:BOX37_06080

10. Fatty-Acid Synthase, EC 2.3.1.85, 2.3.1.86, 4.2.1.58
   D-3-Hydroxydodecanoyl-[acp] <=> (2E)-Dodecenoyl-[acp] + H2O  (cytosol)
   Genes: maga:Mag101_10790 or maga:Mag101_14560 or nsl:BOX37_06080

11. Trans Dodec-2-Enoyl-[Acp] Reductase, EC 1.3.1.9, 2.3.1.86
   NAD + Dodecanoyl-ACP <=> NADH + 2 H+ + (2E)-Dodecenoyl-[acp]  (cytosol)
   Genes: mhyd:GTQ55_13585 or nsl:BOX37_06080

12. Fatty-Acid Synthase, EC 2.3.1.85, 2.3.1.86, 4.2.1.59
   HMA <=> (2E)-Tetradecenoyl-[acp] + H2O  (cytosol)
   Genes: maga:Mag101_10790 or maga:Mag101_14560 or nsl:BOX37_06080

13. C-acyltransferase(decarboxylating, oxoacyl- and enoyl-reducing), EC 1.3.1.9, 2.3.1.86
   NAD + Myristoyl-ACP <=> NADH + 2 H+ + (2E)-Tetradecenoyl-[acp]  (cytosol)
   Genes: mhyd:GTQ55_13585 or nsl:BOX37_06080

14. Fatty-Acid Synthase, EC 2.3.1.85, 2.3.1.86, 4.2.1.61
   R-3-hydroxypalmitoyl-acyl-carrierprotein- + 2 H+ <=> (2E)-Hexadecenoyl-[acp] + H2O  (cytosol)
   Genes: maga:Mag101_10790 or maga:Mag101_14560 or nsl:BOX37_06080

15. 2enoyl-acp reductase (c16:0), EC 1.3.1.9, 2.3.1.86
   NAD + hexadecanoyl-acp <=> NADH + H+ + (2E)-Hexadecenoyl-[acp]  (cytosol)
   Genes: mhyd:GTQ55_13585 or nsl:BOX37_06080

16. (3R)-3-Hydroxypalmitoyl-[acyl-carrier-protein]:NADP+ oxidoreductase, EC 1.1.1.100, 2.3.1.85, 2.3.1.86
   NADP + 2 H+ + R-3-hydroxypalmitoyl-acyl-carrierprotein- <=> 3-oxohexadecanoyl-acp + NADPH  (cytosol)
   Genes: bcew:DM40_5616 or maga:Mag101_00405 or erf:FIU90_09085 or hyj:FHG12_01070 or dwd:DSCW_59060 or mhyd:GTQ55_09415 or idi:CWC33_10415 or nsl:BOX37_06080 or mhyd:GTQ55_05965 or bgm:CAL15_12025 or dhd:Dhaf_3817 or maga:Mag101_06010

17. 3-oxoacyl-[acyl-carrier-protein] synthase, EC 2.3.1.179, 2.3.1.180, 2.3.1.41
   Myristoyl-ACP + Malonyl-acyl-carrierprotein- <=> CO2 + 3-oxohexadecanoyl-acp + ACP  (cytosol)
   Genes: mhyd:GTQ55_14560 or ded:DHBDCA_p2710 or nsl:BOX37_06080 or mhyd:GTQ55_09405 or fjo:Fjoh_4313

18. 3-oxo-hexanoyl-[acyl-carrier protein] synthase, EC 2.3.1.179, 2.3.1.180, 2.3.1.41
   Butyryl-ACP + Malonyl-acyl-carrierprotein- <=> ACP + CO2 + 3-Oxohexanoyl-[acp]  (cytosol)
   Genes: mhyd:GTQ55_14560 or ded:DHBDCA_p2710 or nsl:BOX37_06080 or mhyd:GTQ55_09405 or fjo:Fjoh_4313

19. 3-Hydroxyhexanoyl-[Acyl-Carrier Protein] Reductase, EC 1.1.1.100, 2.3.1.85, 2.3.1.86
   NADP + D-3-Hydroxyhexanoyl-[acp] <=> 3-Oxohexanoyl-[acp] + NADPH  (cytosol)
   Genes: bcew:DM40_5616 or maga:Mag101_00405 or erf:FIU90_09085 or hyj:FHG12_01070 or dwd:DSCW_59060 or mhyd:GTQ55_09415 or idi:CWC33_10415 or nsl:BOX37_06080 or mhyd:GTQ55_05965 or bgm:CAL15_12025 or dhd:Dhaf_3817 or maga:Mag101_06010

20. 3-oxo-decanoyl-[acyl-carrier protein] synthase, EC 2.3.1.179, 2.3.1.180, 2.3.1.41
   Octanoyl-ACP + Malonyl-acyl-carrierprotein- <=> CO2 + 3-oxodecanoyl-acp + ACP  (cytosol)
   Genes: mhyd:GTQ55_14560 or ded:DHBDCA_p2710 or nsl:BOX37_06080 or mhyd:GTQ55_09405 or fjo:Fjoh_4313

21. (3R)-3-Hydroxydecanoyl-[acyl-carrier-protein]:NADP+ oxidoreductase, EC 1.1.1.100, 2.3.1.85, 2.3.1.86
   NADP + (R)-3-Hydroxydecanoyl-[acyl-carrier protein] <=> 3-oxodecanoyl-acp + NADPH + H+  (cytosol)
   Genes: bcew:DM40_5616 or maga:Mag101_00405 or erf:FIU90_09085 or hyj:FHG12_01070 or dwd:DSCW_59060 or mhyd:GTQ55_09415 or idi:CWC33_10415 or nsl:BOX37_06080 or mhyd:GTQ55_05965 or bgm:CAL15_12025 or dhd:Dhaf_3817 or maga:Mag101_06010

22. Beta-Ketoacyl-Acp Synthetase, EC 2.3.1.179, 2.3.1.180, 2.3.1.41
   Dodecanoyl-ACP + Malonyl-acyl-carrierprotein- <=> CO2 + 3-oxotetradecanoyl-acp + ACP  (cytosol)
   Genes: mhyd:GTQ55_14560 or ded:DHBDCA_p2710 or nsl:BOX37_06080 or mhyd:GTQ55_09405 or fjo:Fjoh_4313

23. 3-Oxo-Meristoyl-[Acyl-Carrier Protein] Reductase, EC 1.1.1.100, 2.3.1.85, 2.3.1.86
   NADP + HMA <=> 3-oxotetradecanoyl-acp + NADPH  (cytosol)
   Genes: bcew:DM40_5616 or maga:Mag101_00405 or erf:FIU90_09085 or hyj:FHG12_01070 or dwd:DSCW_59060 or mhyd:GTQ55_09415 or idi:CWC33_10415 or nsl:BOX37_06080 or mhyd:GTQ55_05965 or bgm:CAL15_12025 or dhd:Dhaf_3817 or maga:Mag101_06010

24. 3-oxo-octanoyl-[acyl-carrier protein] synthase, EC 2.3.1.179, 2.3.1.180, 2.3.1.41
   Hexanoyl-ACP + H+ + Malonyl-acyl-carrierprotein- <=> CO2 + 3-oxooctanoyl-acp + ACP  (cytosol)
   Genes: mhyd:GTQ55_14560 or ded:DHBDCA_p2710 or nsl:BOX37_06080 or mhyd:GTQ55_09405 or fjo:Fjoh_4313

25. (3R)-3-Hydroxyoctanoyl-[acyl-carrier-protein]:NADP+ oxidoreductase, EC 1.1.1.100, 2.3.1.85, 2.3.1.86
   NADP + (R)-3-Hydroxyoctanoyl-[acyl-carrier protein] <=> 3-oxooctanoyl-acp + NADPH + H+  (cytosol)
   Genes: bcew:DM40_5616 or maga:Mag101_00405 or erf:FIU90_09085 or hyj:FHG12_01070 or dwd:DSCW_59060 or mhyd:GTQ55_09415 or idi:CWC33_10415 or nsl:BOX37_06080 or mhyd:GTQ55_05965 or bgm:CAL15_12025 or dhd:Dhaf_3817 or maga:Mag101_06010

26. Acetoacetyl-[Acyl-Carrier Protein] Synthase, EC 2.3.1.179, 2.3.1.180, 2.3.1.41
   Acetyl-ACP + Malonyl-acyl-carrierprotein- <=> CO2 + Acetoacetyl-ACP + ACP  (cytosol)
   Genes: mhyd:GTQ55_14560 or ded:DHBDCA_p2710 or nsl:BOX37_06080 or mhyd:GTQ55_09405 or fjo:Fjoh_4313

27. (3R)-3-Hydroxybutanoyl-[acyl-carrier protein]:NADP+ oxidoreductase, EC 1.1.1.100, 2.3.1.85, 2.3.1.86
   NADP + (R)-3-Hydroxybutanoyl-[acyl-carrier protein] <=> Acetoacetyl-ACP + NADPH  (cytosol)
   Genes: bcew:DM40_5616 or maga:Mag101_00405 or erf:FIU90_09085 or hyj:FHG12_01070 or dwd:DSCW_59060 or mhyd:GTQ55_09415 or idi:CWC33_10415 or nsl:BOX37_06080 or mhyd:GTQ55_05965 or bgm:CAL15_12025 or dhd:Dhaf_3817 or maga:Mag101_06010

28. 3-oxo-dodecanoyl-[acyl-carrier protein] synthase, EC 2.3.1.179, 2.3.1.180, 2.3.1.41
   Decanoyl-ACP + Malonyl-acyl-carrierprotein- <=> CO2 + 3-oxododecanoyl-acp + ACP  (cytosol)
   Genes: mhyd:GTQ55_14560 or ded:DHBDCA_p2710 or nsl:BOX37_06080 or mhyd:GTQ55_09405 or fjo:Fjoh_4313

29. 3-Oxo-Dodecanoyl-[Acyl-Carrier Protein] Reductase, EC 1.1.1.100, 2.3.1.85, 2.3.1.86
   NADP + D-3-Hydroxydodecanoyl-[acp] <=> 3-oxododecanoyl-acp + NADPH  (cytosol)
   Genes: bcew:DM40_5616 or maga:Mag101_00405 or erf:FIU90_09085 or hyj:FHG12_01070 or dwd:DSCW_59060 or mhyd:GTQ55_09415 or idi:CWC33_10415 or nsl:BOX37_06080 or mhyd:GTQ55_05965 or bgm:CAL15_12025 or dhd:Dhaf_3817 or maga:Mag101_06010

30. 3-Oxoacyl-[Acyl-Carrier-Protein] Synthase Homolog, EC 2.3.1.-, 2.3.1.179, 2.3.1.41
   hexadecanoyl-acp + H+ + Malonyl-acyl-carrierprotein- <=> 3-Oxostearoyl-[acp] + CO2 + ACP  (cytosol)
   Genes: mhyd:GTQ55_14560 or ded:DHBDCA_p2710 or nsl:BOX37_06080 or mhyd:GTQ55_09405 or fjo:Fjoh_4313

31. FabD, EC 2.3.1.39, 2.3.1.85, 2.3.1.86
   H+ + Malonyl-CoA + ACP <=> CoA + Malonyl-acyl-carrierprotein-  (cytosol)
   Genes: mhyd:GTQ55_09420 or nsl:BOX37_06080

32. 3-oxoacyl-[acyl-carrier-protein] synthase III, beta-ketoacyl-ACP synthase III / 3-ketoacyl-acyl carrier protein synthase III (KAS III), EC 2.3.1.179, 2.3.1.180, 2.3.1.38
   Acetyl-CoA + ACP <=> CoA + Acetyl-ACP  (cytosol)
   Genes: nsl:BOX37_06080

33. Oleoyl-[acyl-carrier-protein] hydrolase, EC 2.3.1.85, 3.1.2.14
   H2O + hexadecanoyl-acp <=> Palmitate + ACP  (cytosol)

34. Acyl-Coenzyme A Ligase, EC 6.2.1.3
   Palmitate + ATP + CoA => PPi + AMP + H+ + Palmitoyl-CoA  (cytosol)
   Genes: mhyd:GTQ55_06810 or mbah:HYN46_02125 or kak:Kalk_18565 or axo:NH44784_061151 or mhyd:GTQ55_15535 or bgm:CAL15_20670 or mhyd:GTQ55_07420

35. ACCOACr, EC 6.4.1.2
   ATP + Acetyl-CoA + H2CO3 => Malonyl-CoA + ADP + Phosphate + H+  (cytosol)
   Genes: mhyd:GTQ55_06305 or mhyd:GTQ55_15990 or mhyd:GTQ55_11860 or mhyd:GTQ55_15985